blankName (QuantitativeBiology/ai-hackathon-humangem): Omega-6 fatty acid metabolism
Organism: Homo sapiens
59 reactions and 38 genes.

reaction | equation | compartment | EC | gene rule | PMID
linoleoyl-CoA,ferrocytochrome b5:oxygen oxidoreductase (6,7 cis-dehydrogenating) | H+ + linoleoyl-CoA + NADPH + O2 → gamma-linolenoyl-CoA + 2 H2O + NADP+ | cytosol | 1.14.19.3 | FADS2 or FADS1 or FADS3 | -
MAR02371 | gamma-linolenoyl-CoA + H+ + malonyl-CoA → 3-oxo-dihomo-gamma-linolenoyl-CoA + CO2 + CoA | cytosol | 2.3.1.199 | ELOVL5 or ELOVL1 or ELOVL4 or ELOVL3 or ELOVL7 or ELOVL6 or ELOVL2 | 10970790, 10970790
MAR02374 | 3-oxo-dihomo-gamma-linolenoyl-CoA + H+ + NADPH → 3(S)-hydroxy-dihomo-gamma-linolenoyl-CoA + NADP+ | cytosol | - | - | -
MAR02376 | 3(S)-hydroxy-dihomo-gamma-linolenoyl-CoA → H2O + trans-2-cis,cis,cis-8,11,14-eicosatetraenoyl-CoA | cytosol | - | - | -
MAR02378 | H+ + NADPH + trans-2-cis,cis,cis-8,11,14-eicosatetraenoyl-CoA → dihomo-gamma-linolenoyl-CoA + NADP+ | cytosol | 1.3.1.93 | TECR or TECRL | 10970790, 10970790
MAR02380 | dihomo-gamma-linolenoyl-CoA + H+ + NADPH + O2 → arachidonyl-CoA + 2 H2O + NADP+ | cytosol | 1.14.19.- | FADS2 or FADS1 or FADS3 | -
MAR02383 | arachidonyl-CoA + H+ + malonyl-CoA → 3-oxo-docosa-7,10,13,16-all-cis-tetraenoyl-CoA + CO2 + CoA | cytosol | 2.3.1.199 | ELOVL5 or ELOVL1 or ELOVL4 or ELOVL3 or ELOVL7 or ELOVL6 or ELOVL2 | 10970790, 10970790
MAR02387 | 3-oxo-docosa-7,10,13,16-all-cis-tetraenoyl-CoA + H+ + NADPH → 3(S)-hydroxy-docosa-7,10,13,16-all-cis-tetraenoyl-CoA + NADP+ | cytosol | 1.1.1.330 | HSD17B12 | 10970790, 10970790
MAR02389 | 3(S)-hydroxy-docosa-7,10,13,16-all-cis-tetraenoyl-CoA → (2E,7Z,10Z,13Z,16Z)-docosapentaenoyl-CoA + H2O | cytosol | 4.2.1.134 | HACD3 or HIGD2A or HACD1 or HACD4 or HACD2 | 10970790, 10970790
MAR02391 | (2E,7Z,10Z,13Z,16Z)-docosapentaenoyl-CoA + H+ + NADPH → (7Z,10Z,13Z,16Z)-docosatetraenoyl-CoA + NADP+ | cytosol | - | - | -
MAR02393 | (7Z,10Z,13Z,16Z)-docosatetraenoyl-CoA + H+ + NADPH + O2 → (4Z,7Z,10Z,13Z,16Z)-docosapentaenoyl-CoA + 2 H2O + NADP+ | cytosol | - | - | -
MAR02395 | (7Z,10Z,13Z,16Z)-docosatetraenoyl-CoA + H+ + malonyl-CoA → 3-oxo-tetracosa-9,12,15,18-all-cis-tetraenoyl-CoA + CO2 + CoA | cytosol | 2.3.1.199 | ELOVL5 or ELOVL1 or ELOVL4 or ELOVL3 or ELOVL7 or ELOVL6 or ELOVL2 | -
MAR02397 | 3-oxo-tetracosa-9,12,15,18-all-cis-tetraenoyl-CoA + H+ + NADPH → 3(S)-hydroxy-tetracosa-12,15,18,21-all-cis-tetraenoyl-CoA + NADP+ | cytosol | 1.1.1.330 | HSD17B12 | 10970790, 10970790
MAR02399 | 3(S)-hydroxy-tetracosa-12,15,18,21-all-cis-tetraenoyl-CoA → 2-trans-9,12,15,18-all-cis-tetracosapentaenoyl-CoA + H2O | cytosol | 4.2.1.134 | HACD3 or HIGD2A or HACD1 or HACD4 or HACD2 | 10970790, 10970790
MAR02401 | 2-trans-9,12,15,18-all-cis-tetracosapentaenoyl-CoA + H+ + NADPH → (9Z,12Z,15Z,18Z)-tetracosatetraenoyl-CoA + NADP+ | cytosol | 1.3.1.93 | TECR or TECRL | 10970790, 10970790, 10970790
MAR02403 | (9Z,12Z,15Z,18Z)-tetracosatetraenoyl-CoA + H+ + NADPH + O2 → (6Z,9Z,12Z,15Z,18Z)-tetracosapentaenoyl-CoA + 2 H2O + NADP+ | cytosol | - | - | -
MAR02415 | dihomo-gamma-linolenoyl-CoA + H+ + malonyl-CoA → 3-oxo-docosa-cis,cis,cis-10,13,16-trienoyl-CoA + CO2 + CoA | cytosol | 2.3.1.199 | ELOVL5 or ELOVL1 or ELOVL4 or ELOVL3 or ELOVL7 or ELOVL6 or ELOVL2 | 10970790, 10970790
MAR02417 | 3-oxo-docosa-cis,cis,cis-10,13,16-trienoyl-CoA + H+ + NADPH → 3(S)-hydroxy-10,13,16-all-cis-docosatrienoyl-CoA + NADP+ | cytosol | 1.1.1.330 | HSD17B12 | 10970790, 10970790
MAR02419 | 3(S)-hydroxy-10,13,16-all-cis-docosatrienoyl-CoA → H2O + trans,cis,cis,cis-2,10,13,16-docosatetraenoyl-CoA | cytosol | 4.2.1.134 | HACD3 or HIGD2A or HACD1 or HACD4 or HACD2 | 10970790, 10970790
MAR02421 | H+ + NADPH + trans,cis,cis,cis-2,10,13,16-docosatetraenoyl-CoA → 10,13,16-docosatrienoyl-CoA + NADP+ | cytosol | 1.3.1.93 | TECR or TECRL | 10970790, 10970790
MAR02408 | (6Z,9Z,12Z,15Z,18Z)-tetracosapentaenoyl-CoA + FAD → FADH2 + trans-2-all-cis-6,9,12,15,18-tetracosahexaenoyl-CoA | peroxisome | 1.3.3.6 | ACOX3 or ACOX1 | 11734209, 11734209
MAR02409 | H2O + trans-2-all-cis-6,9,12,15,18-tetracosahexaenoyl-CoA → 3(S)-hydroxy-tetracosa-6,9,12,15,18-all-cis-pentaenoyl-CoA | peroxisome | 4.2.1.17 | HADHA and EHHADH and ECI1 and ECI2 | 11734209, 11734209
MAR02410 | 3(S)-hydroxy-tetracosa-6,9,12,15,18-all-cis-pentaenoyl-CoA + NAD+ → 3-oxo-all-cis-6,9,12,15,18-tetracosapentaenoyl-CoA + H+ + NADH | peroxisome | 1.1.1.35, 1.1.1.211 | ACAA1 and EHHADH and HSD17B4 | 11734209, 11734209
(4Z,7Z,10Z,13Z,16Z)-docosapentaenoyl-CoA:acetyl-CoA C-acyltransferase | 3-oxo-all-cis-6,9,12,15,18-tetracosapentaenoyl-CoA + CoA → (4Z,7Z,10Z,13Z,16Z)-docosapentaenoyl-CoA + acetyl-CoA | peroxisome | 2.3.1.16 | ACAA1 and MYO5B | 11734209, 11734209
MAR03469 | (4Z,7Z,10Z)-hexadecatrienoyl-CoA + acetyl-CoA ⇌ 3-oxo-(6Z,9Z,12Z)-octadecatrienoyl-CoA + CoA | peroxisome | 2.3.1.16 | ACAA1 and MYO5B | 10407780, 7775433
MAR03468 | 3(S)-hydroxy-(6Z,9Z,12Z)-octadecatrienoyl-CoA + NAD+ ⇌ 3-oxo-(6Z,9Z,12Z)-octadecatrienoyl-CoA + H+ + NADH | peroxisome | 1.1.1.35, 1.1.1.211 | ACAA1 and EHHADH and HSD17B4 | 10407780, 7775433
MAR02423 | H+ + linoleoyl-CoA + malonyl-CoA → 3-oxoeicosa-cis,cis-11,14-dienoyl-CoA + CO2 + CoA | cytosol | 2.3.1.199 | ELOVL5 or ELOVL1 or ELOVL4 or ELOVL3 or ELOVL7 or ELOVL6 or ELOVL2 | 10970790, 10970790
MAR02426 | 3-oxoeicosa-cis,cis-11,14-dienoyl-CoA + H+ + NADPH → (3S)-hydroxy-eicosa-cis,cis-11,14-dienoyl-CoA + NADP+ | cytosol | 1.1.1.330 | HSD17B12 | 10970790, 10970790
MAR02428 | (3S)-hydroxy-eicosa-cis,cis-11,14-dienoyl-CoA → H2O + trans,cis,cis-2,11,14-eicosatrienoyl-CoA | cytosol | 4.2.1.134 | HACD3 or HIGD2A or HACD1 or HACD4 or HACD2 | 10970790, 10970790
MAR02430 | H+ + NADPH + trans,cis,cis-2,11,14-eicosatrienoyl-CoA → (11Z,14Z)-eicosadienoyl-CoA + NADP+ | cytosol | 1.3.1.93 | TECR or TECRL | 10970790, 10970790
MAR02433 | (11Z,14Z)-eicosadienoyl-CoA + H+ + malonyl-CoA → 3-oxodocasa-cis,cis-13,16-dienoyl-CoA + CO2 + CoA | cytosol | 2.3.1.199 | ELOVL5 or ELOVL1 or ELOVL4 or ELOVL3 or ELOVL7 or ELOVL6 or ELOVL2 | 10970790, 10970790
MAR02434 | 3-oxodocasa-cis,cis-13,16-dienoyl-CoA + H+ + NADPH → (3S)-hydroxy-docasa-cis,cis-13,16-dienoyl-CoA + NADP+ | cytosol | 1.1.1.330 | HSD17B12 | 10970790, 10970790
MAR02435 | (3S)-hydroxy-docasa-cis,cis-13,16-dienoyl-CoA → H2O + trans,cis,cis-2,13,16-docasatrienoyl-CoA | cytosol | 4.2.1.134 | HACD3 or HIGD2A or HACD1 or HACD4 or HACD2 | 10970790, 10970790
MAR02436 | H+ + NADPH + trans,cis,cis-2,13,16-docasatrienoyl-CoA → (13Z,16Z)-docosadienoyl-CoA + NADP+ | cytosol | 1.3.1.93 | TECR or TECRL | 10970790, 10970790
MAR03444 | arachidonyl-CoA + FAD → 2-trans-cis,cis,cis,cis-4,8,11,14-eicosapentaenoyl-CoA + FADH2 | mitochondria | 1.3.8.7, 1.3.8.8, 1.3.8.9, 1.3.99.- | ACADVL or ACADL or ACADM or ACAD9 | 10407780, 7775433
MAR03445 | 2-trans-cis,cis,cis,cis-4,8,11,14-eicosapentaenoyl-CoA → trans-3-cis-5,8,11,14-eicosapentaenoyl-CoA | mitochondria | 5.3.3.8 | ECI1 or ECI2 | 7775433, 10407780, 7775433, 10407780
MAR03446 | 2-trans-cis,cis,cis,cis-4,8,11,14-eicosapentaenoyl-CoA + H+ + NADPH → NADP+ + trans-3-cis-8,11,14-eicosatetraenoyl-CoA | mitochondria | 1.3.1.34 | DECR1 | 10407780, 7775433
MAR03447 | trans-3-cis-8,11,14-eicosatetraenoyl-CoA → trans-2-cis,cis,cis-8,11,14-eicosatetraenoyl-CoA | mitochondria | 5.3.3.8, 5.3.3.- | ECH1 or ECI1 or ECI2 | 10407780, 7775433
MAR03449 | H2O + trans-2-cis,cis,cis-8,11,14-eicosatetraenoyl-CoA → 3(S)-hydroxy-dihomo-gamma-linolenoyl-CoA | mitochondria | 4.2.1.17 | HADHA | 7775433, 10407780, 10970790, 10970790
MAR03450 | 3(S)-hydroxy-dihomo-gamma-linolenoyl-CoA + NAD+ → 3-oxo-dihomo-gamma-linolenoyl-CoA + H+ + NADH | mitochondria | 1.1.1.35, 1.1.1.211 | HSD17B10 and HADHA and HADH | 7775433, 10407780, 10970790, 10970790
MAR03448 | dihomo-gamma-linolenoyl-CoA + FAD → FADH2 + trans-2-cis,cis,cis-8,11,14-eicosatetraenoyl-CoA | mitochondria | 1.3.8.7, 1.3.8.8, 1.3.8.9, 1.3.99.- | ACADVL or ACADL or ACADM or ACAD9 | -
MAR03452 | FAD + gamma-linolenoyl-CoA → (2E,6Z,9Z,12Z)-octadecatetraenoyl-CoA + FADH2 | mitochondria | 1.3.8.7, 1.3.8.8, 1.3.8.9, 1.3.99.- | ACADVL or ACADL or ACADM or ACAD9 | 10407780, 7775433
MAR03453 | (2E,6Z,9Z,12Z)-octadecatetraenoyl-CoA + H2O → 3(S)-hydroxy-(6Z,9Z,12Z)-octadecatrienoyl-CoA | mitochondria | 4.2.1.17 | HADHA | 10407780, 7775433
MAR03454 | 3(S)-hydroxy-(6Z,9Z,12Z)-octadecatrienoyl-CoA + NAD+ ⇌ 3-oxo-(6Z,9Z,12Z)-octadecatrienoyl-CoA + H+ + NADH | mitochondria | 1.1.1.35, 1.1.1.211 | HSD17B10 and HADHA and HADH | 10407780, 7775433
MAR03455 | (4Z,7Z,10Z)-hexadecatrienoyl-CoA + acetyl-CoA ⇌ 3-oxo-(6Z,9Z,12Z)-octadecatrienoyl-CoA + CoA | mitochondria | 2.3.1.16, 1.1.1.211 | HADHA and HADHB and ACAA2 | 10407780, 7775433
MAR03456 | (4Z,7Z,10Z)-hexadecatrienoyl-CoA + O2 → (2E,4Z,7Z,10Z)-hexadecatetraenoyl-CoA + H2O2 | mitochondria | 1.3.8.7, 1.3.8.8, 1.3.8.9, 1.3.99.- | ACADVL or ACADL or ACADM or ACAD9 | 10407780, 7775433
MAR03457 | (2E,4Z,7Z,10Z)-hexadecatetraenoyl-CoA + H+ + NADPH ⇌ (3Z,7Z,10Z)-hexadecatrienoyl-CoA + NADP+ | mitochondria | 1.3.1.34 | DECR1 | 10407780, 7775433
MAR03458 | (3Z,7Z,10Z)-hexadecatrienoyl-CoA → trans,cis,cis-2,7,10-hexadecatrienoyl-CoA | mitochondria | 5.3.3.8 | ECI1 or ECI2 | 10407780, 7775433
MAR03459 | arachidonyl-CoA + FAD → 2-trans-cis,cis,cis,cis-4,8,11,14-eicosapentaenoyl-CoA + FADH2 | peroxisome | 1.3.3.6 | ACOX3 or ACOX1 | 10407780, 7775433
MAR03460 | 2-trans-cis,cis,cis,cis-4,8,11,14-eicosapentaenoyl-CoA → trans-3-cis-5,8,11,14-eicosapentaenoyl-CoA | peroxisome | 5.3.3.8 | HADHA and EHHADH and ECI1 and ECI2 | 7775433, 10407780, 7775433, 10407780
MAR03461 | 2-trans-cis,cis,cis,cis-4,8,11,14-eicosapentaenoyl-CoA + H+ + NADPH → NADP+ + trans-3-cis-8,11,14-eicosatetraenoyl-CoA | peroxisome | 1.3.1.34 | DECR2 | 10407780, 7775433
MAR03462 | trans-3-cis-8,11,14-eicosatetraenoyl-CoA → trans-2-cis,cis,cis-8,11,14-eicosatetraenoyl-CoA | peroxisome | 5.3.3.8 | HADHA and EHHADH and ECI1 and ECI2 | 10407780, 7775433
MAR03463 | H2O + trans-2-cis,cis,cis-8,11,14-eicosatetraenoyl-CoA → 3(S)-hydroxy-dihomo-gamma-linolenoyl-CoA | peroxisome | 4.2.1.17 | HADHA and EHHADH and ECI1 and ECI2 | 7775433, 10407780, 10970790, 10970790
MAR03464 | 3(S)-hydroxy-dihomo-gamma-linolenoyl-CoA + NAD+ → 3-oxo-dihomo-gamma-linolenoyl-CoA + H+ + NADH | peroxisome | 1.1.1.35, 1.1.1.211 | ACAA1 and EHHADH and HSD17B4 | 7775433, 10407780, 10970790, 10970790
MAR03466 | FAD + gamma-linolenoyl-CoA → (2E,6Z,9Z,12Z)-octadecatetraenoyl-CoA + FADH2 | peroxisome | 1.3.3.6 | ACOX3 or ACOX1 | 10407780, 7775433
MAR03467 | (2E,6Z,9Z,12Z)-octadecatetraenoyl-CoA + H2O → 3(S)-hydroxy-(6Z,9Z,12Z)-octadecatrienoyl-CoA | peroxisome | 4.2.1.17 | HADHA and EHHADH and ECI1 and ECI2 | 10407780, 7775433
MAR03470 | (4Z,7Z,10Z)-hexadecatrienoyl-CoA + FAD → (2E,4Z,7Z,10Z)-hexadecatetraenoyl-CoA + FADH2 | peroxisome | 1.3.3.6 | ACOX3 or ACOX1 | 10407780, 7775433
MAR03471 | (2E,4Z,7Z,10Z)-hexadecatetraenoyl-CoA + H+ + NADPH ⇌ (3Z,7Z,10Z)-hexadecatrienoyl-CoA + NADP+ | peroxisome | 1.3.1.34 | DECR2 | 10407780, 7775433
MAR03472 | (3Z,7Z,10Z)-hexadecatrienoyl-CoA → trans,cis,cis-2,7,10-hexadecatrienoyl-CoA | peroxisome | 5.3.3.8 | HADHA and EHHADH and ECI1 and ECI2 | 10407780, 7775433

Genes: FADS2, FADS1, FADS3, ELOVL5, ELOVL1, ELOVL4, ELOVL3, ELOVL7, ELOVL6, ELOVL2, TECR, TECRL, HSD17B12, HACD3, HIGD2A, HACD1, HACD4, HACD2, ACOX3, ACOX1, HADHA, EHHADH, ECI1, ECI2, ACAA1, HSD17B4, MYO5B, ACADVL, ACADL, ACADM, ACAD9, DECR1, ECH1, HSD17B10, HADH, HADHB, ACAA2, DECR2